Terpenoid backbone biosynthesis in Mesoplasma florum L1
Subsystem of KBase model GCF_000008305.1, a genome-scale metabolic model of Mesoplasma florum L1. It holds 9 reactions.
The model file names no subsystems; reactions are grouped by the subsystem or pathway that their identifiers have in BiGG, VMH, KEGG or MetaCyc, so a group may be only a fragment of its pathway.

1. (R)-Mevalonate:NADP+ oxidoreductase (CoA acylating), EC 1.1.1.34
   2 NADPH + 2 H+ + HMG-CoA -> 2 NADP + CoA + Mevalonic acid  (cytosol)

2. ATP:(R)-mevalonate 5-phosphotransferase, EC 2.7.1.36
   ATP + Mevalonic acid -> ADP + H+ + 5-phosphomevalonate  (cytosol)

3. ATP:(R)-5-phosphomevalonate phosphotransferase, EC 2.7.4.2
   ATP + H+ + 5-phosphomevalonate -> ADP + 5-diphosphomevalonate  (cytosol)

4. ATP:(R)-5-diphosphomevalonate carboxy-lyase (adding ATP; isopentenyl-diphosphate-forming), EC 4.1.1.33
   ATP + 5-diphosphomevalonate -> ADP + Phosphate + CO2 + Isopentenyldiphosphate  (cytosol)

5. Isopentenyl-diphosphate delta3-delta2-isomerase, EC 5.3.3.2
   Isopentenyldiphosphate -> DMAPP  (cytosol)

6. Dimethylallyl-diphosphate:isopentenyl-diphosphate, EC 2.5.1.1
   Isopentenyldiphosphate + DMAPP -> PPi + H+ + Geranyldiphosphate  (cytosol)

7. Geranyl-diphosphate:isopentenyl-diphosphate geranyltrans-transferase, EC 2.5.1.10
   Isopentenyldiphosphate + Geranyldiphosphate -> PPi + H+ + Farnesyldiphosphate  (cytosol)

8. (2E,6E)-farnesyl-diphosphate:isopentenyl-diphosphate farnesyltranstransferase (adding 3 isopentenyl units), EC 2.5.1.83
   3 Isopentenyldiphosphate + Farnesyldiphosphate -> 3 PPi + 3 H+ + all-trans-Hexaprenyl diphosphate  (cytosol)

9. Undecaprenyl diphosphate synthase, EC 2.5.1.31
   8 Isopentenyldiphosphate + Farnesyldiphosphate -> 8 PPi + 8 H+ + Bactoprenyl diphosphate  (cytosol)